One subsystem of Model Exported from COBRA Toolbox (duartetorreserick/Genome-scale_metabolic_reconstruction), a genome-scale metabolic model of an organism or community that the file does not name: 3 reactions and 1 gene.
The model file names no subsystems; reactions are grouped by the subsystem or pathway that their identifiers have in BiGG, VMH, KEGG or MetaCyc, so a group may be only a fragment of its pathway.

reaction | equation | compartment | EC | gene rule | PMID
formaldehyde thf binding | a tetrahydrofolate + formaldehyde -> H2O + a 5,10-methylenetetrahydrofolate | cytosol | - | - | -
L-Serine:glyoxylate aminotransferase | glyoxylate + L-serine <-> glycine + hydroxypyruvate | cytosol | 2.6.1.45 | G_PHVUL.006G029100 | -
L-Serine:glyoxylate aminotransferase | glycine + hydroxypyruvate <-> glyoxylate + L-serine | cytosol | 2.6.1.45 | - | -

Subsystem: formaldehyde assimilation I (serine pathway)